One subsystem of LPlantarum (Anna-cell/mimeco), a genome-scale metabolic model of an organism or community that the file does not name: 13 reactions and 8 genes.

reaction | equation | compartment | EC | gene rule | PMID
sucrose glucohydrolase | H2O + Sucrose -> D-Glucose + D-Fructose | cytosol | 3.2.1.26, 3.2.1.48 | WP_003641769.1 or WP_003641784.1 or WP_003641787.1 or WP_003642449.1 or WP_003643684.1 or WP_003643704.1 or WP_022638380.1 or WP_022638496.1 | -
Maltodextrin glucosidase (maltotriose) | H2O + Amylotriose -> Maltose + D-Glucose | cytosol | 3.2.1.20 | WP_003641769.1 or WP_003641784.1 or WP_003641787.1 or WP_003642449.1 or WP_003643704.1 or WP_022638380.1 or WP_022638496.1 | -
maltose glucohydrolase | H2O + Maltose -> 2 D-Glucose | cytosol | 3.2.1.20 | WP_003641769.1 or WP_003641784.1 or WP_003641787.1 or WP_003642449.1 or WP_003643704.1 or WP_022638380.1 or WP_022638496.1 | -
Maltodextrin glucosidase (dextrin) | 5 H2O + Dextrin -> 6 D-Glucose | cytosol | 3.2.1.20 | WP_003641769.1 or WP_003641784.1 or WP_003641787.1 or WP_003642449.1 or WP_003643704.1 or WP_022638380.1 or WP_022638496.1 | -
maltose glucohydrolase | H2O + alpha-Maltose -> 2 ALPHA-D-GLUCOSE | cytosol | 3.2.1.20 | WP_003641769.1 or WP_003641784.1 or WP_003641787.1 or WP_003642449.1 or WP_003643704.1 or WP_022638380.1 or WP_022638496.1 | -
maltose glucohydrolase | H2O + beta-Maltose -> 2 ALPHA-D-GLUCOSE | cytosol | 3.2.1.20 | WP_003641769.1 or WP_003641784.1 or WP_003641787.1 or WP_003642449.1 or WP_003643704.1 or WP_022638380.1 or WP_022638496.1 | -
sucrose glucohydrolase | H2O + Sucrose -> beta-D-Glucose + D-Fructose | cytosol | 3.2.1.20 | WP_003641769.1 or WP_003641784.1 or WP_003641787.1 or WP_003642449.1 or WP_003643704.1 or WP_022638380.1 or WP_022638496.1 | -
sucrose glucohydrolase | H2O + Sucrose -> D-Fructose + ALPHA-D-GLUCOSE | cytosol | 3.2.1.20 | WP_003641769.1 or WP_003641784.1 or WP_003641787.1 or WP_003642449.1 or WP_003643704.1 or WP_022638380.1 or WP_022638496.1 | -
maltodextrin glucosidase | 3 H2O + Maltodextrin -> 4 D-Glucose | cytosol | 3.2.1.20 | WP_003641769.1 or WP_003641784.1 or WP_003641787.1 or WP_003642449.1 or WP_003643704.1 or WP_022638380.1 or WP_022638496.1 | -
alpha or beta glcosidase (acting on maltotridecaose) | 6 H2O + Maltotridecaose-e0 -> D-Glucose + 6 Maltose | extracellular space | 3.2.1.1 | WP_003641769.1 or WP_003641784.1 or WP_003641787.1 or WP_022638380.1 or WP_022638496.1 | -
alpha or beta glcosidase (acting on maltooctaose) | 3 H2O + Maltooctaose-e0 -> 4 Maltose | extracellular space | 3.2.1.1 | WP_003641769.1 or WP_003641784.1 or WP_003641787.1 or WP_022638380.1 or WP_022638496.1 | -
alpha or beta glcosidase (acting on maltohexose) | 2 H2O + Maltohexaose-e0 -> 3 Maltose | extracellular space | 3.2.1.1 | WP_003641769.1 or WP_003641784.1 or WP_003641787.1 or WP_022638380.1 or WP_022638496.1 | -
alpha or beta glcosidase (acting on maltoundecaose) | 5 H2O + Maltoundecaose-e0 -> D-Glucose + 5 Maltose | extracellular space | 3.2.1.1 | WP_003641769.1 or WP_003641784.1 or WP_003641787.1 or WP_022638380.1 or WP_022638496.1 | -

Subsystem: starch degradation I